One subsystem of 1302.322 (emmamglass/ProbioticsAndWomensHealth), a genome-scale metabolic model of Streptococcus gordonii: 15 reactions and 17 genes.
The model file names no subsystems; reactions are grouped by the subsystem or pathway that their identifiers have in BiGG, VMH, KEGG or MetaCyc, so a group may be only a fragment of its pathway.
The model names genes by KEGG entries, such as sgo:SGO_1805. These are probably homologs, not this organism's own genes.

1. 4,5-Dihydro-4-oxo-5-imidazolepropanoate hydro-lyase, EC 4.2.1.49
   4-Imidazolone-5-propanoate ⇌ Urocanate + H2O  (cytosol)
   Genes: sgo:SGO_1805

2. 4-imidazolone-5-propanoate amidohydrolase, EC 3.5.2.7
   H2O + 4-Imidazolone-5-propanoate → N-Formimino-L-glutamate  (cytosol)
   Genes: sgo:SGO_1804

3. 5-Formiminotetrahydrofolate:L-glutamate N-formiminotransferase, EC 2.1.2.5
   5-Formiminotetrahydrofolate + L-Glutamate ⇌ Tetrahydrofolate + N-Formimino-L-glutamate  (cytosol)
   Genes: sgo:SGO_1806 or acf:AciM339_1462

4. Phosphoribosyladenosine Triphosphate:Pyrophosphate Phosphoribosyltransferase, EC 2.4.2.17
   ATP + PRPP → PPi + H+ + Phosphoribosyl-ATP  (cytosol)
   Genes: sgo:SGO_1409 or ssa:SSA_1448

5. Phosphoribosyl-Atp Pyrophosphatase, EC 3.6.1.31
   Phosphoribosyl-ATP + H2O → Phosphoribosyl-AMP + PPi + 2 H+  (cytosol)
   Genes: sgo:SGO_1402

6. 1-(5-phospho-D-ribosyl)-AMP 1,6-hydrolase, EC 3.5.4.19
   H2O + Phosphoribosyl-AMP ⇌ phosphoribosylformiminoaicar-phosphate  (cytosol)
   Genes: ssa:SSA_1441

7. 1-(5-Phosphoribosyl)-5-[(5-Phosphoribosylamino)Methylideneamino]Imidazole-4-Carboxamide Ketol-Isomerase, EC 5.3.1.16
   phosphoribosylformiminoaicar-phosphate ⇌ phosphoribulosylformimino-AICAR-phosphate  (cytosol)
   Genes: ssa:SSA_1443

8. GLUTAMIDOTRANS-RXN, EC 2.4.2.-, 4.1.3.-, 4.3.2.10
   phosphoribulosylformimino-AICAR-phosphate + L-Glutamine → D-erythro-imidazol-glycerol-phosphate + L-Glutamate + H+ + AICAR  (cytosol)
   Genes: sgo:SGO_1406 or ssa:SSA_1442

9. N-Formimino-L-glutamate formiminohydrolase, EC 3.5.3.8
   Formamide + L-Glutamate → N-Formimino-L-glutamate + H2O  (cytosol)
   Genes: sgo:SGO_1813

10. 5-Amino-2-oxopentanoate:2-oxoglutarate aminotransferase, EC 2.6.1.9
   L-Glutamate + imidazole acetol-phosphate ⇌ 2-Oxoglutarate + L-histidinol-phosphate  (cytosol)
   Genes: sgo:SGO_1411

11. HISTIDPHOS-RXN, EC 3.1.3.15
   L-histidinol-phosphate + H2O → L-Histidinol + Phosphate  (cytosol)
   Genes: sgo:SGO_1401

12. Histidinol dehydrogenase, EC 1.1.1.23
   NAD + L-Histidinol ⇌ NADH + H+ + L-Histidinal  (cytosol)
   Genes: ssa:SSA_1446

13. Histidinal dehydrogenase, EC 1.1.1.23
   L-Histidinal + H2O + NAD ⇌ NADH + 2 H+ + L-Histidine  (cytosol)
   Genes: ssa:SSA_1446

14. L-Histidine Ammonia-Lyase (Urocanate-Forming), EC 4.3.1.3
   L-Histidine → Urocanate + NH3  (cytosol)
   Genes: sgo:SGO_1811

15. D-erythro-1-(Imidazol-4-yl)glycerol 3-phosphate hydro-lyase, EC 4.2.1.19
   D-erythro-imidazol-glycerol-phosphate → imidazole acetol-phosphate + H2O  (cytosol)
   Genes: ssa:SSA_1445

Subsystem: Histidine metabolism